Cardiolipin Biosynthesis CL(18:4(6Z,9Z,12Z,15Z)/16:1(9Z)/16:1(9Z)/16:0) (SMP0219268)

Organism: Homo sapiens
Category: Metabolite Pathway / Metabolic

Description
Cardiolipin (CL) is an important component of the inner mitochondrial membrane where it constitutes about 20% of the total lipid composition. It is essential for the optimal function of numerous enzymes that are involved in mitochondrial energy metabolism (Wikipedia). Cardiolipin biosynthesis occurs mainly in the mitochondria, but there also exists an alternative synthesis route for CDP-diacylglycerol that takes place in the endoplasmic reticulum. This second route may supplement this pathway. All membrane-localized enzymes are coloured dark green in the image. First, dihydroxyacetone phosphate (or glycerone phosphate) from glycolysis is used by the cytosolic enzyme glycerol-3-phosphate dehydrogenase [NAD(+)] to synthesize sn-glycerol 3-phosphate. Second, the mitochondrial outer membrane enzyme glycerol-3-phosphate acyltransferase esterifies an acyl-group to the sn-1 position of sn-glycerol 3-phosphate to form 1-acyl-sn-glycerol 3-phosphate (lysophosphatidic acid or LPA). Third, the enzyme 1-acyl-sn-glycerol-3-phosphate acyltransferase converts LPA into phosphatidic acid (PA or 1,2-diacyl-sn-glycerol 3-phosphate) by esterifying an acyl-group to the sn-2 position of the glycerol backbone. PA is then transferred to the inner mitochondrial membrane to continue cardiolipin synthesis. Fourth, magnesium-dependent phosphatidate cytidylyltransferase catalyzes the conversion of PA into CDP-diacylglycerol. Fifth, CDP-diacylglycerol--glycerol-3-phosphate 3-phosphatidyltransferase synthesizes phosphatidylglycerophosphate (PGP). Sixth, phosphatidylglycerophosphatase and protein-tyrosine phosphatase dephosphorylates PGP to form phosphatidylglycerol (PG). Last, cardiolipin synthase catalyzes the synthesis of cardiolipin by transferring a phosphatidyl group from a second CDP-diacylglycerol to PG. It requires a divalent metal cation cofactor.

Proteins
Glycerol-3-phosphate dehydrogenase [NAD(+)], cytoplasmic (GPD1, P21695); 1-Acyl-sn-glycerol-3-phosphate acyltransferase epsilon (AGPAT5, Q9NUQ2); Phosphatidate cytidylyltransferase 2 (CDS2, O95674); CDP-diacylglycerol--glycerol-3-phosphate 3-phosphatidyltransferase, mitochondrial (PGS1, Q32NB8); Phosphatidylglycerophosphatase and protein-tyrosine phosphatase 1 (PTPMT1, Q8WUK0); Cardiolipin synthase (CRLS1, Q9UJA2); Glycerol-3-phosphate acyltransferase

Genes in the diagram
GPAM

Metabolites
CDP-DG(16:1(9Z)/16:0); Coenzyme A; Cytidine monophosphate; Cytidine triphosphate; Dihydroxyacetone phosphate; Glycerol 3-phosphate; Hydrogen Ion; LysoPA(18:4(6Z,9Z,12Z,15Z)/0:0); NAD; NADH; PA(18:4(6Z,9Z,12Z,15Z)/16:1(9Z)); Palmitoleyl-CoA; PG(16:0/16:0); Phosphate; Pyrophosphate; Stearidonoyl-CoA; Water

Reactions among these elements
1. Dihydroxyacetone phosphate + NADH => Glycerol 3-phosphate + NAD; catalysed by Glycerol-3-phosphate dehydrogenase [NAD(+)], cytoplasmic (GPD1)
2. Stearidonoyl-CoA + Glycerol 3-phosphate => Coenzyme A + LysoPA(18:4(6Z,9Z,12Z,15Z)/0:0); catalysed by Glycerol-3-phosphate acyltransferase (GPAM)

References
PMID 16678169, PMID 21173190, PMID 22409430, PMID 16460752, PMID 24549054, PMID 7772607, PMID 14702039, PMID 17974005